Cardiolipin Biosynthesis CL(10:0/i-14:0/18:2(9Z,11Z)/i-19:0) (PW182819)

Organism: Homo sapiens
Category: Metabolic

Reactions among these elements:
1. Dihydroxyacetone phosphate + NADH => Glycerol 3-phosphate + NAD; catalysed by Glycerol-3-phosphate dehydrogenase [NAD(+)], cytoplasmic (GPD1)
2. Decanoyl-CoA + Glycerol 3-phosphate => Coenzyme A + LysoPA(10:0/0:0); catalysed by Glycerol-3-phosphate acyltransferase (GPAM), glycerol-3-phosphate acyltransferase
3. LysoPA(10:0/0:0) + Isotetradecanoyl-CoA => Coenzyme A + PA(10:0/i-14:0); catalysed by 1-Acyl-sn-glycerol-3-phosphate acyltransferase epsilon

Proteins:
Glycerol-3-phosphate dehydrogenase [NAD(+)], cytoplasmic (GPD1, P21695); 1-Acyl-sn-glycerol-3-phosphate acyltransferase epsilon (AGPAT5, Q9NUQ2); Phosphatidate cytidylyltransferase 2 (CDS2, O95674); CDP-diacylglycerol--glycerol-3-phosphate 3-phosphatidyltransferase, mitochondrial (PGS1, Q32NB8); Phosphatidylglycerophosphatase and protein-tyrosine phosphatase 1 (PTPMT1, Q8WUK0); Cardiolipin synthase (CRLS1, Q9UJA2); Glycerol-3-phosphate acyltransferase

Genes in the diagram:
GPAM

Metabolites:
CDP-DG(18:2(9Z,11Z)/i-19:0); Coenzyme A; Cytidine monophosphate; Cytidine triphosphate; Decanoyl-CoA; Dihydroxyacetone phosphate; Glycerol 3-phosphate; Hydrogen Ion; Isotetradecanoyl-CoA; LysoPA(10:0/0:0); NAD; NADH; PA(10:0/i-14:0); PG(16:0/16:0); Phosphate; Pyrophosphate; Water

Summary:
Cardiolipin (CL) is an important component of the inner mitochondrial membrane where it constitutes about 20% of the total lipid composition. It is essential for the optimal function of numerous enzymes that are involved in mitochondrial energy metabolism (Wikipedia). Cardiolipin biosynthesis occurs mainly in the mitochondria, but there also exists an alternative synthesis route for CDP-diacylglycerol that takes place in the endoplasmic reticulum. This second route may supplement this pathway. All membrane-localized enzymes are coloured dark green in the image. First, dihydroxyacetone phosphate (or glycerone phosphate) from glycolysis is used by the cytosolic enzyme glycerol-3-phosphate dehydrogenase [NAD(+)] to synthesize sn-glycerol 3-phosphate. Second, the mitochondrial outer membrane enzyme glycerol-3-phosphate acyltransferase esterifies an acyl-group to the sn-1 position of sn-glycerol 3-phosphate to form 1-acyl-sn-glycerol 3-phosphate (lysophosphatidic acid or LPA). Third, the enzyme 1-acyl-sn-glycerol-3-phosphate acyltransferase converts LPA into phosphatidic acid (PA or 1,2-diacyl-sn-glycerol 3-phosphate) by esterifying an acyl-group to the sn-2 position of the glycerol backbone. PA is then transferred to the inner mitochondrial membrane to continue cardiolipin synthesis. Fourth, magnesium-dependent phosphatidate cytidylyltransferase catalyzes the conversion of PA into CDP-diacylglycerol. Fifth, CDP-diacylglycerol--glycerol-3-phosphate 3-phosphatidyltransferase synthesizes phosphatidylglycerophosphate (PGP). Sixth, phosphatidylglycerophosphatase and protein-tyrosine phosphatase dephosphorylates PGP to form phosphatidylglycerol (PG). Last, cardiolipin synthase catalyzes the synthesis of cardiolipin by transferring a phosphatidyl group from a second CDP-diacylglycerol to PG. It requires a divalent metal cation cofactor.

References:
PMID 16678169, PMID 21173190, PMID 22409430, PMID 16460752